GCF_000154205.1_ASM15420v1_genomic (zimmmermann-kogadeeva-group/GEMsembler): dimethyl sulfide biosynthesis from methionine
Organism: an organism or community that the file does not name
4 reactions and 2 genes.

reaction | equation | compartment | EC | gene rule | PMID
L-methionine methanethiol-lyase (deaminating;2-oxobutanoate-forming) | H2O + L-Methionine -> NH3 + MTTL + 2-Oxobutyrate | cytosol | 4.4.1.11 | NZ_DS362240.1_216256_217530 or NZ_DS362242.1_22140_23432 | -
Selenomethionine methanethiol-lyase (deaminating) | H2O + Selenomethionine <-> NH3 + 2-Oxobutyrate + Methaneselenol | cytosol | 4.4.1.11 | NZ_DS362240.1_216256_217530 or NZ_DS362242.1_22140_23432 | -
L-methionine methanethiol-lyase | L-Methionine <-> MTTL + 2-Aminobut-2-enoate | cytosol | 4.4.1.11 | NZ_DS362240.1_216256_217530 or NZ_DS362242.1_22140_23432 | -
2-Aminobut-2-enoate aminohydrolase (spontaneous) | H2O + 2-Aminobut-2-enoate -> NH3 + 2-Oxobutyrate | cytosol | 4.4.1.11 | NZ_DS362240.1_216256_217530 or NZ_DS362242.1_22140_23432 | -

Genes: NZ_DS362240.1_216256_217530, NZ_DS362242.1_22140_23432